Lysine metabolism in Salmonella enterica subsp enterica serovar Montevideo str 531954
Subsystem of AGORA2 Salmonella enterica subsp enterica serovar Montevideo str 531954, a genome-scale metabolic model of Salmonella enterica subsp enterica serovar Montevideo str 531954, version 2.01. It holds 21 reactions and 26 genes.

1. 2-oxodipate:lipoamide 2-oxidoreductase(decarboxylating and acceptor-succinylating)
   2-oxoadipate(2-) + CoA + NAD+ -> CO2 + glutaryl-CoA(5-) + NADH  (cytosol)
   Genes: WP_000972971.1

2. Lysine biosynthesis AAA pathway 2/AcetylCoA to Lysine
   N2-Acetyl-L-aminoadipyl-delta-phosphate + NADPH -> N2-Acetyl-L-aminoadipate semialdehyde + NADP+ + phosphate  (cytosol)
   Genes: WP_000799940.1 or WP_001289142.1 or SEEM954_RS23700
   MetaNetX MNXR22677

3. N2-(D-1-carboxylethyl)-L-lysine:NADP+ oxidoreductase (L-lysine-forming)
   H2O + Lysopine + NADP+ <-> H+ + L-lysine + NADPH + Pyruvate  (cytosol)
   Genes: SEEM954_RS28780 or WP_000412193.1

4. Lysine 2,3-aminomutase (EC 5.4.3.2)
   L-lysine <-> (3S)-3,6-Diaminohexanoate  (cytosol)
   Genes: SEEM954_RS27435
   MetaNetX MNXR3345

5. lysine decarboxylase, EC 4.1.1.18
   H+ + L-lysine -> 1,5-Diaminopentane + CO2  (cytosol)
   Genes: (WP_001278580.1 or WP_000978690.1) or SEEM954_RS39725 or SEEM954_RS36395
   MetaNetX MNXR3346

6. Cadaverine aminotranferase
   1,5-Diaminopentane + 2-Oxoglutarate -> L-glutamate + H2O + H+ + Piperideine  (cytosol)

7. 5-aminopentanoate:2-oxoglutarate aminotransferase, EC 2.6.1.48
   5-Aminopentanoate + 2-Oxoglutarate <-> L-glutamate + 5-Oxopentanoate  (cytosol)
   MetaNetX MNXR30727

8. succinyldiaminopimelate transaminase, EC 2.6.1.17
   2-Oxoglutarate + N-Succinyl-LL-2,6-diaminoheptanedioate <-> L-glutamate + N-Succinyl-2-L-amino-6-oxoheptanedioate  (cytosol)
   Genes: 745022.3.294_8.peg
   MetaNetX MNXR32377

9. glutarate-semialdehyde:NAD+ oxidoreductase, EC 1.2.1.20
   H2O + NAD+ + 5-Oxopentanoate <-> Glutarate + 2 H+ + NADH  (cytosol)
   MetaNetX MNXR4009

10. glutaryl-CoA synthetase, EC 6.2.1.6
   ATP + CoA + Glutarate -> ADP + glutaryl-CoA(5-) + phosphate  (cytosol)

11. Piperideine dehydrogenase, EC 1.5.1
   2 H2O + NAD+ + Piperideine -> 5-Aminopentanoate + H+ + NADH  (cytosol)

12. Lysine racemase
   L-lysine <-> D-lysine  (cytosol)
   Genes: SEEM954_RS25725 or SEEM954_RS38860

13. 4-hydroxy-tetrahydrodipicolinate synthase
   L-Aspartate 4-semialdehyde + Pyruvate <-> 4-hydroxy-tetrahydrodipicolinate + H2O + H+  (cytosol)
   Genes: 745022.3.3659.peg

14. 4-hydroxy-tetrahydrodipicolinate reductase
   4-hydroxy-tetrahydrodipicolinate + H+ + NADH <-> H2O + NAD+ + 2,3,4,5-Tetrahydrodipicolinate  (cytosol)
   Genes: 745022.3.2853.peg

15. tetrahydrodipicolinate succinylase, EC 2.3.1.117
   H2O + Succinyl-CoA + 2,3,4,5-Tetrahydrodipicolinate -> CoA + N-Succinyl-2-L-amino-6-oxoheptanedioate  (cytosol)
   Genes: 745022.3.3016.peg
   MetaNetX MNXR5036

16. N-acetyl-L,L-diaminopimelate deacetylase, EC 3.5.1.47
   H2O + N6-Acetyl-LL-2,6-diaminoheptanedioate <-> LL-2,6-Diaminoheptanedioate + Acetate  (cytosol)
   Genes: 745022.3.744_17.peg
   MetaNetX MNXR6536

17. diaminopimelate epimerase, EC 5.1.1.7
   LL-2,6-Diaminoheptanedioate <-> meso-2,6-Diaminoheptanedioate  (cytosol)
   Genes: WP_001160671.1 or SEEM954_RS25560
   MetaNetX MNXR1432

18. diaminopimelate decarboxylase, EC 4.1.1.20
   meso-2,6-Diaminoheptanedioate + H+ -> CO2 + L-lysine  (cytosol)
   Genes: 745022.3.3384_21.peg or 745022.3.3521_21.peg or 745022.3.754_22.peg
   MetaNetX MNXR1430

19. HMR 6975, EC 2.1.1.43
   S-Adenosyl-L-methionine + Peptidyl-L-lysine -> Protein N6-Methyl-L-Lysine + S-Adenosyl-L-homocysteine  (cytosol)
   Genes: SEEM954_RS38350
   Rhea 51739; KEGG R03875

20. S-Adenosyl-L-Methionine:Cytochrome-C-L-Lysine N6-Methyltransferase, EC 2.1.1.43
   Protein N6-Methyl-L-Lysine + S-Adenosyl-L-methionine -> Protein N6,N6-dimethyl-L-lysine + S-Adenosyl-L-homocysteine  (cytosol)
   Genes: SEEM954_RS38350
   Rhea 54199; KEGG R04866

21. succinyl-diaminopimelate desuccinylase, EC 3.5.1.18
   H2O + N-Succinyl-LL-2,6-diaminoheptanedioate -> LL-2,6-Diaminoheptanedioate + Succinate  (cytosol)
   Genes: 745022.3.3652.peg or 745022.3.3653.peg
   MetaNetX MNXR4792